# Naphthalene degradation - Pseudomonas putida NBRC 14164
KEGG pathway ppun00626
Organism: Pseudomonas putida NBRC 14164 (Prokaryotes > Bacteria > other Gammaproteobacteria > Pseudomonas)
Projected from a reference pathway through KEGG orthologs, so not all of it need apply to this organism.
Class: Metabolism > Xenobiotics biodegradation and metabolism

Reactions:
  1-Hydroxymethylnaphthalene => 1-Naphthaldehyde. 1-Hydroxymethylnaphthalene + NAD+ <=> 1-Naphthaldehyde + NADH + H+ (R06917, EC 1.1.1.1). Catalysed by S-(hydroxymethyl)glutathione dehydrogenase / alcohol dehydrogenase: adhC (PP4_41520); alcohol dehydrogenase, propanol-preferring: adhP (PP4_18430).
  (2-Naphthyl)methanol => 2-Naphthaldehyde. (2-Naphthyl)methanol + NAD+ <=> 2-Naphthaldehyde + NADH + H+ (R06927, EC 1.1.1.1). Catalysed by S-(hydroxymethyl)glutathione dehydrogenase / alcohol dehydrogenase: adhC; alcohol dehydrogenase, propanol-preferring: adhP.
